One subsystem of E. coli iJR904 (bioasp/meneco-pp), a genome-scale metabolic model of an organism or community that the file does not name: 8 reactions.
The model file names no subsystems; reactions are grouped by the subsystem or pathway that their identifiers have in BiGG, VMH, KEGG or MetaCyc, so a group may be only a fragment of its pathway.

1. Glycolaldehyde dehydrogenase, EC 1.2.1.21
   Glycolaldehyde + H2O + NAD+ -> 2 H+ + Glycolate C2H3O3 + NADH  (cytosol)

2. Aminomethyltransferase, EC 2.1.2.10
   5-Formyltetrahydrofolate + H+ -> 5,10-Methenyltetrahydrofolate + H2O  (cytosol)

3. Methenyltetrahydrofolate cyclohydrolase, EC 1.5.1.15, 3.5.4.9
   H2O + 5,10-Methenyltetrahydrofolate <-> 10-Formyltetrahydrofolate + H+  (cytosol)

4. Formyltetrahydrofolate deformylase, EC 3.5.1.10
   10-Formyltetrahydrofolate + H2O -> H+ + 5,6,7,8-Tetrahydrofolate + Formate  (cytosol)

5. Glycine Cleavage System, EC 1.4.4.2, 1.8.1.4, 2.1.2.10
   Glycine + NAD+ + 5,6,7,8-Tetrahydrofolate -> CO2 + 5,10-Methylenetetrahydrofolate + Ammonium + NADH  (cytosol)

6. Methylenetetrahydrofolate dehydrogenase (NADP), EC 1.5.1.5
   5,10-Methylenetetrahydrofolate + NADP+ <-> 5,10-Methenyltetrahydrofolate + NADPH  (cytosol)

7. Tetrahydrofolate aminomethyltransferase, EC 2.1.2.10
   H2O + 5,10-Methenyltetrahydrofolate -> H+ + 5-Formyltetrahydrofolate  (cytosol)

8. 5,10-methylenetetrahydrofolate reductase (NADH), EC 1.5.1.20
   2 H+ + 5,10-Methylenetetrahydrofolate + NADH -> NAD+ + 5-Methyltetrahydrofolate  (cytosol)

Subsystem: Folate Metabolism